Pyruvate metabolism in an organism or community that the file does not name
Subsystem of Escherichia_28 (cgj-tang/MAMBO_MCMC_run), a genome-scale metabolic model of an organism or community that the file does not name. It holds 14 reactions and 23 genes.
The model file names no subsystems; reactions are grouped by the subsystem or pathway that their identifiers have in BiGG, VMH, KEGG or MetaCyc, so a group may be only a fragment of its pathway.

1. S Lactoylglutathione methylglyoxal lyase isomerizing, EC 4.4.1.5
   (R)-S-Lactoylglutathione <=> GSH + 2-Oxopropanal  (cytosol_0)
   Genes: kb|g.3201.peg.4461

2. (S)-lactaldehyde:NAD+ oxidoreductase, EC 1.2.1.-, 1.2.1.21, 1.2.1.22
   H2O + NAD + L-Lactaldehyde <=> NADH + 2 H+ + L-Lactate  (cytosol_0)
   Genes: (kb|g.3201.peg.2435) or (kb|g.3201.peg.2839)

3. (S)-Lactate:ferricytochrome-c 2-oxidoreductase, EC 1.1.2.3
   2 Cytochrome c3+ + L-Lactate <=> Pyruvate + 2 H+ + 2 Cytochrome c2+  (cytosol_0)
   Genes: kb|g.3201.peg.5116

4. Acetyl-CoA:formate C-acetyltransferase, EC 2.3.1.54
   Acetyl-CoA + Formate <=> CoA + Pyruvate  (cytosol_0)
   Genes: ((kb|g.3201.peg.670) or (kb|g.3201.peg.1586) or (kb|g.3201.peg.1596) or (kb|g.3201.peg.2668) or (kb|g.3201.peg.3915)) or ((kb|g.3201.peg.2660) or (kb|g.3201.peg.1607) or (kb|g.3201.peg.571) or (kb|g.3201.peg.2033))

5. Lactate ferricytochrome c 2 oxidoreductase, EC 1.1.2.4
   2 Cytochrome c3+ + D-Lactate <=> Pyruvate + 2 H+ + 2 Cytochrome c2+  (cytosol_0)
   Genes: kb|g.3201.peg.1880

6. ATP:pyruvate,water phosphotransferase, EC 2.7.9.2
   H2O + ATP + Pyruvate => Phosphate + AMP + Phosphoenolpyruvate + H+  (cytosol_0)
   Genes: kb|g.3201.peg.4985

7. Orthophosphate:oxaloacetate carboxyl-lyase (phosphorylating), EC 4.1.1.31
   Phosphate + Oxaloacetate + 2 H+ <=> H2O + CO2 + Phosphoenolpyruvate  (cytosol_0)
   Genes: kb|g.3201.peg.2332

8. Lactate NAD oxidoreductase, EC 1.1.1.28
   NAD + D-Lactate <=> NADH + Pyruvate + H+  (cytosol_0)
   Genes: kb|g.3201.peg.1880

9. L-Malate glyoxylate-lyase (CoA-acetylating), EC 2.3.3.9, 4.1.3.2
   H2O + Acetyl-CoA + Glyoxalate => CoA + H+ + L-Malate  (cytosol_0)
   Genes: (kb|g.3201.peg.1517) or (kb|g.3201.peg.426)

10. (S)-Malate:NADP+ oxidoreductase(oxaloacetate-decarboxylating), EC 1.1.1.40
   NADP + L-Malate => NADPH + CO2 + Pyruvate  (cytosol_0)
   Genes: kb|g.3201.peg.1780

11. (S)-Malate:NADP+ oxidoreductase(oxaloacetate-decarboxylating), EC 1.1.1.38, 1.1.1.39
   NAD + L-Malate => NADH + CO2 + Pyruvate  (cytosol_0)
   Genes: kb|g.3201.peg.2596

12. (S)-Malate:(acceptor) oxidoreductase, EC 1.1.5.4
   FAD + L-Malate <=> Oxaloacetate + FADH2  (cytosol_0)
   Genes: kb|g.3201.peg.1218

13. S-(2-Hydroxyacyl)glutathione hydrolase, EC 3.1.2.6
   H2O + (R)-S-Lactoylglutathione => GSH + H+ + D-Lactate  (cytosol_0)
   Genes: kb|g.3201.peg.1814

14. Acetyl phosphate phosphohydrolase, EC 3.6.1.7
   H2O + Acetylphosphate => Phosphate + Acetate + 2 H+  (cytosol_0)
   Genes: kb|g.3201.peg.2877